Model Exported from COBRA Toolbox (Ampholyt/ppa-yli-comparison), a genome-scale metabolic model of Yarrowia lipolytica CLIB122: subsystems with one or two reactions

Starch and Sucrose Metabolism
1. Endo 1 3 beta glucan glucohydrase
   1 3 beta D Glucan + H2O -> D_Glucose  (cytoplasm)
   Genes: YALI0F05390g
2. Exo 1 3 beta glucan glucohydrase
   1 3 beta D Glucan + H2O -> D_Glucose  (extracellular)
   Genes: YALI0F05390g

Asparagine metabolism
1. Asparaginyl tRNA synthetase, EC 6.1.1.22
   L_Asparagine + ATP + tRNA Asn -> AMP + L Asparaginyl tRNA Asn + Diphosphate  (cytoplasm)
   Genes: YALI0E04939g and YALI0E05005g
2. asparaginyl tRNA synthetase miotchondrial, EC 6.1.1.22
   L_Asparagine + ATP + tRNA Asn -> AMP + L Asparaginyl tRNA Asn + Diphosphate  (mitochondrion)
   Genes: YALI0E04939g

Aminosugar Metabolism
1. chitin deacetylase
   Chitin monomer + H2O -> Acetate + Chitosan + H  (cytoplasm)
   Genes: YALI0F30833g

Methane Metabolism
1. S Formylglutathione hydralase
   S_Formylglutathione + H2O <-> Formate + Reduced_glutathione + H  (cytoplasm)
   Genes: YALI0C20405g
2. formate dehydrogenase, EC 1.2.1.2
   Formate + NAD+ -> CO2 + Nicotinamide adenine dinucleotide reduced  (cytoplasm)
   Genes: YALI0A12353g or YALI0B22506g or YALI0C08074g or YALI0C14344g or YALI0E14256g or YALI0F13937g or YALI0F15983g or YALI0F28765g

Glucosamine Metabolism
1. glucosamine 6 phosphate deaminase, EC 3.5.99.6
   D Glucosamine 6 phosphate + H2O -> D Fructose 6 phosphate + Ammonium  (cytoplasm)
   Genes: YALI0C01419g

Mannitol Metabolism
1. mannitol 1 phosphate 5 dehydrogenase, EC 1.1.1.17
   D Mannitol 1 phosphate + NAD+ <-> D Fructose 6 phosphate + H + Nicotinamide adenine dinucleotide reduced  (cytoplasm)

Transport peroxisomal
1. oxygen transport peroxisome
   O2 [cytoplasm] <-> O2 [peroxisome]